SLIME pseudo reaction in Arabidopsis thaliana (part 2 of 2)
Subsystem of Model Exported from COBRA Toolbox (emilpaulitz/PCM), a genome-scale metabolic model of Arabidopsis thaliana. It holds 210 reactions.

reaction | equation | compartment | EC | gene rule | PMID
SLIME reaction | [GL0301] TG(16:1(7Z)/16:1(7Z)/16:1(7Z)) [plastoglobuli] -> 3 FA 16:1(7Z) chain [chloroplast] + TG backbone [chloroplast] | several | - | - | -
SLIME reaction | [GL0301] TG(16:0/16:0/16:3(7Z,10Z,13Z)) [plastoglobuli] -> 2 FA 16:0 chain [chloroplast] + FA 16:3(7Z,10Z,13Z) chain [chloroplast] + TG backbone [chloroplast] | several | - | - | -
SLIME reaction | [GL0301] TG(16:2(7Z,10Z)/16:2(7Z,10Z)/16:0) [plastoglobuli] -> FA 16:0 chain [chloroplast] + 2 FA 16:2(7Z,10Z) chain [chloroplast] + TG backbone [chloroplast] | several | - | - | -
SLIME reaction | [GL0301] TG(16:1(7Z)_16:1(7Z)_16:2(7Z,10Z)) [plastoglobuli] -> 2 FA 16:1(7Z) chain [chloroplast] + FA 16:2(7Z,10Z) chain [chloroplast] + TG backbone [chloroplast] | several | - | - | -
SLIME reaction | [GL0301] TG(16:1(7Z)/16:0/16:3(7Z,10Z,13Z)) [plastoglobuli] -> FA 16:0 chain [chloroplast] + FA 16:1(7Z) chain [chloroplast] + FA 16:3(7Z,10Z,13Z) chain [chloroplast] + TG backbone [chloroplast] | several | - | - | -
SLIME reaction | [GL0301] TG(16:2(7Z,10Z)/16:3(7Z,10Z,13Z)/16:0) [plastoglobuli] -> FA 16:0 chain [chloroplast] + FA 16:2(7Z,10Z) chain [chloroplast] + FA 16:3(7Z,10Z,13Z) chain [chloroplast] + TG backbone [chloroplast] | several | - | - | -
SLIME reaction | [GL0301] TG(16:1(7Z)_16:2(7Z,10Z)_16:2(7Z,10Z)) [plastoglobuli] -> FA 16:1(7Z) chain [chloroplast] + 2 FA 16:2(7Z,10Z) chain [chloroplast] + TG backbone [chloroplast] | several | - | - | -
SLIME reaction | [GL0301] TG(16:1(7Z)/16:1(7Z)/16:3(7Z,10Z,13Z)) [plastoglobuli] -> 2 FA 16:1(7Z) chain [chloroplast] + FA 16:3(7Z,10Z,13Z) chain [chloroplast] + TG backbone [chloroplast] | several | - | - | -
SLIME reaction | [GL0301] TG(16:1(7Z)_16:2(7Z,10Z)_16:3(7Z,10Z,13Z)) [plastoglobuli] -> FA 16:1(7Z) chain [chloroplast] + FA 16:2(7Z,10Z) chain [chloroplast] + FA 16:3(7Z,10Z,13Z) chain [chloroplast] + TG backbone [chloroplast] | several | - | - | -
SLIME reaction | [GL0301] TG(16:2(7Z,10Z)/16:2(7Z,10Z)/16:2(7Z,10Z)) [plastoglobuli] -> 3 FA 16:2(7Z,10Z) chain [chloroplast] + TG backbone [chloroplast] | several | - | - | -
SLIME reaction | [GL0301] TG(16:2(7Z,10Z)_16:2(7Z,10Z)_16:3(7Z,10Z,13Z)) [plastoglobuli] -> 2 FA 16:2(7Z,10Z) chain [chloroplast] + FA 16:3(7Z,10Z,13Z) chain [chloroplast] + TG backbone [chloroplast] | several | - | - | -
SLIME reaction | [GL0301] TG(16:2(7Z,10Z)/16:3(7Z,10Z,13Z)/16:3(7Z,10Z,13Z)) [plastoglobuli] -> FA 16:2(7Z,10Z) chain [chloroplast] + 2 FA 16:3(7Z,10Z,13Z) chain [chloroplast] + TG backbone [chloroplast] | several | - | - | -
SLIME reaction | [GL0301] TG(16:0/16:0/18:0) [plastoglobuli] -> 2 FA 16:0 chain [chloroplast] + FA 18:0 chain [chloroplast] + TG backbone [chloroplast] | several | - | - | -
SLIME reaction | [GL0301] TG(16:0_16:0_18:1(9Z)) [plastoglobuli] -> 2 FA 16:0 chain [chloroplast] + FA 18:1(9Z) chain [chloroplast] + TG backbone [chloroplast] | several | - | - | -
SLIME reaction | [GL0301] TG(16:1(7Z)/16:0/18:0) [plastoglobuli] -> FA 16:0 chain [chloroplast] + FA 16:1(7Z) chain [chloroplast] + FA 18:0 chain [chloroplast] + TG backbone [chloroplast] | several | - | - | -
SLIME reaction | [GL0301] TG(16:0_16:1(7Z)_18:1(9Z)) [plastoglobuli] -> FA 16:0 chain [chloroplast] + FA 16:1(7Z) chain [chloroplast] + FA 18:1(9Z) chain [chloroplast] + TG backbone [chloroplast] | several | - | - | -
SLIME reaction | [GL0301] TG(16:1(7Z)/16:1(7Z)/18:0) [plastoglobuli] -> 2 FA 16:1(7Z) chain [chloroplast] + FA 18:0 chain [chloroplast] + TG backbone [chloroplast] | several | - | - | -
SLIME reaction | [GL0301] TG(16:0/16:0/18:2(9Z,12Z)) [plastoglobuli] -> 2 FA 16:0 chain [chloroplast] + FA 18:2(9Z,12Z) chain [chloroplast] + TG backbone [chloroplast] | several | - | - | -
SLIME reaction | [GL0301] TG(16:0_16:0_18:3(9Z,12Z,15Z)) [plastoglobuli] -> 2 FA 16:0 chain [chloroplast] + FA 18:3(9Z,12Z,15Z) chain [chloroplast] + TG backbone [chloroplast] | several | - | - | -
SLIME reaction | [GL0301] TG(16:0_16:2(7Z,10Z)_18:1(9Z)) [plastoglobuli] -> FA 16:0 chain [chloroplast] + FA 16:2(7Z,10Z) chain [chloroplast] + FA 18:1(9Z) chain [chloroplast] + TG backbone [chloroplast] | several | - | - | -
SLIME reaction | [GL0301] TG(16:0_16:1(7Z)_18:2(9Z,12Z)) [plastoglobuli] -> FA 16:0 chain [chloroplast] + FA 16:1(7Z) chain [chloroplast] + FA 18:2(9Z,12Z) chain [chloroplast] + TG backbone [chloroplast] | several | - | - | -
SLIME reaction | [GL0301] TG(16:1(7Z)_16:1(7Z)_18:1(9Z)) [plastoglobuli] -> 2 FA 16:1(7Z) chain [chloroplast] + FA 18:1(9Z) chain [chloroplast] + TG backbone [chloroplast] | several | - | - | -
SLIME reaction | [GL0301] TG(16:1(7Z)/16:2(7Z,10Z)/18:0) [plastoglobuli] -> FA 16:1(7Z) chain [chloroplast] + FA 16:2(7Z,10Z) chain [chloroplast] + FA 18:0 chain [chloroplast] + TG backbone [chloroplast] | several | - | - | -
SLIME reaction | [GL0301] TG(18:2(9Z,12Z)/16:2(7Z,10Z)/16:0) [plastoglobuli] -> FA 16:0 chain [chloroplast] + FA 16:2(7Z,10Z) chain [chloroplast] + FA 18:2(9Z,12Z) chain [chloroplast] + TG backbone [chloroplast] | several | - | - | -
SLIME reaction | [GL0301] TG(16:0_16:1(7Z)_18:3(9Z,12Z,15Z)) [plastoglobuli] -> FA 16:0 chain [chloroplast] + FA 16:1(7Z) chain [chloroplast] + FA 18:3(9Z,12Z,15Z) chain [chloroplast] + TG backbone [chloroplast] | several | - | - | -
SLIME reaction | [GL0301] TG(16:1(7Z)_16:2(7Z,10Z)_18:1(9Z)) [plastoglobuli] -> FA 16:1(7Z) chain [chloroplast] + FA 16:2(7Z,10Z) chain [chloroplast] + FA 18:1(9Z) chain [chloroplast] + TG backbone [chloroplast] | several | - | - | -
SLIME reaction | [GL0301] TG(16:1(7Z)_16:1(7Z)_18:2(9Z,12Z)) [plastoglobuli] -> 2 FA 16:1(7Z) chain [chloroplast] + FA 18:2(9Z,12Z) chain [chloroplast] + TG backbone [chloroplast] | several | - | - | -
SLIME reaction | [GL0301] TG(18:1(9Z)/16:0/16:3(7Z,10Z,13Z)) [plastoglobuli] -> FA 16:0 chain [chloroplast] + FA 16:3(7Z,10Z,13Z) chain [chloroplast] + FA 18:1(9Z) chain [chloroplast] + TG backbone [chloroplast] | several | - | - | -
SLIME reaction | [GL0301] TG(16:2(7Z,10Z)/16:2(7Z,10Z)/18:0) [plastoglobuli] -> 2 FA 16:2(7Z,10Z) chain [chloroplast] + FA 18:0 chain [chloroplast] + TG backbone [chloroplast] | several | - | - | -
SLIME reaction | [GL0301] TG(18:2(9Z,12Z)/16:3(7Z,10Z,13Z)/16:0) [plastoglobuli] -> FA 16:0 chain [chloroplast] + FA 16:3(7Z,10Z,13Z) chain [chloroplast] + FA 18:2(9Z,12Z) chain [chloroplast] + TG backbone [chloroplast] | several | - | - | -
SLIME reaction | [GL0301] TG(16:0_16:2(7Z,10Z)_18:3(9Z,12Z,15Z)) [plastoglobuli] -> FA 16:0 chain [chloroplast] + FA 16:2(7Z,10Z) chain [chloroplast] + FA 18:3(9Z,12Z,15Z) chain [chloroplast] + TG backbone [chloroplast] | several | - | - | -
SLIME reaction | [GL0301] TG(16:1(7Z)_16:2(7Z,10Z)_18:2(9Z,12Z)) [plastoglobuli] -> FA 16:1(7Z) chain [chloroplast] + FA 16:2(7Z,10Z) chain [chloroplast] + FA 18:2(9Z,12Z) chain [chloroplast] + TG backbone [chloroplast] | several | - | - | -
SLIME reaction | [GL0301] TG(16:2(7Z,10Z)_16:2(7Z,10Z)_18:1(9Z)) [plastoglobuli] -> 2 FA 16:2(7Z,10Z) chain [chloroplast] + FA 18:1(9Z) chain [chloroplast] + TG backbone [chloroplast] | several | - | - | -
SLIME reaction | [GL0301] TG(18:1(9Z)/16:1(7Z)/16:3(7Z,10Z,13Z)) [plastoglobuli] -> FA 16:1(7Z) chain [chloroplast] + FA 16:3(7Z,10Z,13Z) chain [chloroplast] + FA 18:1(9Z) chain [chloroplast] + TG backbone [chloroplast] | several | - | - | -
SLIME reaction | [GL0301] TG(16:2(7Z,10Z)/16:3(7Z,10Z,13Z)/18:0) [plastoglobuli] -> FA 16:2(7Z,10Z) chain [chloroplast] + FA 16:3(7Z,10Z,13Z) chain [chloroplast] + FA 18:0 chain [chloroplast] + TG backbone [chloroplast] | several | - | - | -
SLIME reaction | [GL0301] TG(16:1(7Z)/16:1(7Z)/18:3(9Z,12Z,15Z)) [plastoglobuli] -> 2 FA 16:1(7Z) chain [chloroplast] + FA 18:3(9Z,12Z,15Z) chain [chloroplast] + TG backbone [chloroplast] | several | - | - | -
SLIME reaction | [GL0301] TG(16:0_16:3(7Z,10Z,13Z)_18:3(9Z,12Z,15Z)) [plastoglobuli] -> FA 16:0 chain [chloroplast] + FA 16:3(7Z,10Z,13Z) chain [chloroplast] + FA 18:3(9Z,12Z,15Z) chain [chloroplast] + TG backbone [chloroplast] | several | - | - | -
SLIME reaction | [GL0301] TG(16:1(7Z)_16:3(7Z,10Z,13Z)_18:2(9Z,12Z)) [plastoglobuli] -> FA 16:1(7Z) chain [chloroplast] + FA 16:3(7Z,10Z,13Z) chain [chloroplast] + FA 18:2(9Z,12Z) chain [chloroplast] + TG backbone [chloroplast] | several | - | - | -
SLIME reaction | [GL0301] TG(16:1(7Z)_16:2(7Z,10Z)_18:3(9Z,12Z,15Z)) [plastoglobuli] -> FA 16:1(7Z) chain [chloroplast] + FA 16:2(7Z,10Z) chain [chloroplast] + FA 18:3(9Z,12Z,15Z) chain [chloroplast] + TG backbone [chloroplast] | several | - | - | -
SLIME reaction | [GL0301] TG(16:2(7Z,10Z)_16:2(7Z,10Z)_18:2(9Z,12Z)) [plastoglobuli] -> 2 FA 16:2(7Z,10Z) chain [chloroplast] + FA 18:2(9Z,12Z) chain [chloroplast] + TG backbone [chloroplast] | several | - | - | -
SLIME reaction | [GL0301] TG(16:2(7Z,10Z)_16:3(7Z,10Z,13Z)_18:1(9Z)) [plastoglobuli] -> FA 16:2(7Z,10Z) chain [chloroplast] + FA 16:3(7Z,10Z,13Z) chain [chloroplast] + FA 18:1(9Z) chain [chloroplast] + TG backbone [chloroplast] | several | - | - | -
SLIME reaction | [GL0301] TG(18:3(9Z,12Z,15Z)/16:3(7Z,10Z,13Z)/16:1(7Z)) [plastoglobuli] -> FA 16:1(7Z) chain [chloroplast] + FA 16:3(7Z,10Z,13Z) chain [chloroplast] + FA 18:3(9Z,12Z,15Z) chain [chloroplast] + TG backbone [chloroplast] | several | - | - | -
SLIME reaction | [GL0301] TG(16:2(7Z,10Z)_16:3(7Z,10Z,13Z)_18:2(9Z,12Z)) [plastoglobuli] -> FA 16:2(7Z,10Z) chain [chloroplast] + FA 16:3(7Z,10Z,13Z) chain [chloroplast] + FA 18:2(9Z,12Z) chain [chloroplast] + TG backbone [chloroplast] | several | - | - | -
SLIME reaction | [GL0301] TG(16:2(7Z,10Z)_16:2(7Z,10Z)_18:3(9Z,12Z,15Z)) [plastoglobuli] -> 2 FA 16:2(7Z,10Z) chain [chloroplast] + FA 18:3(9Z,12Z,15Z) chain [chloroplast] + TG backbone [chloroplast] | several | - | - | -
SLIME reaction | [GL0301] TG(16:2(7Z,10Z)_16:3(7Z,10Z,13Z)_18:3(9Z,12Z,15Z)) [plastoglobuli] -> FA 16:2(7Z,10Z) chain [chloroplast] + FA 16:3(7Z,10Z,13Z) chain [chloroplast] + FA 18:3(9Z,12Z,15Z) chain [chloroplast] + TG backbone [chloroplast] | several | - | - | -
SLIME reaction | [GL0301] TG(18:2(9Z,12Z)/16:3(7Z,10Z,13Z)/16:3(7Z,10Z,13Z)) [plastoglobuli] -> 2 FA 16:3(7Z,10Z,13Z) chain [chloroplast] + FA 18:2(9Z,12Z) chain [chloroplast] + TG backbone [chloroplast] | several | - | - | -
SLIME reaction | [GL0301] TG(18:3(9Z,12Z,15Z)/16:3(7Z,10Z,13Z)/16:3(7Z,10Z,13Z)) [plastoglobuli] -> 2 FA 16:3(7Z,10Z,13Z) chain [chloroplast] + FA 18:3(9Z,12Z,15Z) chain [chloroplast] + TG backbone [chloroplast] | several | - | - | -
SLIME reaction | [GL0301] TG(18:1(9Z)/16:0/18:0) [plastoglobuli] -> FA 16:0 chain [chloroplast] + FA 18:0 chain [chloroplast] + FA 18:1(9Z) chain [chloroplast] + TG backbone [chloroplast] | several | - | - | -
SLIME reaction | [GL0301] TG(18:1(9Z)/16:1(7Z)/18:0) [plastoglobuli] -> FA 16:1(7Z) chain [chloroplast] + FA 18:0 chain [chloroplast] + FA 18:1(9Z) chain [chloroplast] + TG backbone [chloroplast] | several | - | - | -
SLIME reaction | [GL0301] TG(18:1(9Z)/16:0/18:1(9Z)) [plastoglobuli] -> FA 16:0 chain [chloroplast] + 2 FA 18:1(9Z) chain [chloroplast] + TG backbone [chloroplast] | several | - | - | -
SLIME reaction | [GL0301] TG(16:0_18:1(9Z)_18:2(9Z,12Z)) [plastoglobuli] -> FA 16:0 chain [chloroplast] + FA 18:1(9Z) chain [chloroplast] + FA 18:2(9Z,12Z) chain [chloroplast] + TG backbone [chloroplast] | several | - | - | -
SLIME reaction | [GL0301] TG(16:0/18:3(9Z,12Z,15Z)/18:0) [plastoglobuli] -> FA 16:0 chain [chloroplast] + FA 18:0 chain [chloroplast] + FA 18:3(9Z,12Z,15Z) chain [chloroplast] + TG backbone [chloroplast] | several | - | - | -
SLIME reaction | [GL0301] TG(18:1(9Z)/16:2(7Z,10Z)/18:0) [plastoglobuli] -> FA 16:2(7Z,10Z) chain [chloroplast] + FA 18:0 chain [chloroplast] + FA 18:1(9Z) chain [chloroplast] + TG backbone [chloroplast] | several | - | - | -
SLIME reaction | [GL0301] TG(18:2(9Z,12Z)/16:1(7Z)/18:0) [plastoglobuli] -> FA 16:1(7Z) chain [chloroplast] + FA 18:0 chain [chloroplast] + FA 18:2(9Z,12Z) chain [chloroplast] + TG backbone [chloroplast] | several | - | - | -
SLIME reaction | [GL0301] TG(18:1(9Z)/16:1(7Z)/18:1(9Z)) [plastoglobuli] -> FA 16:1(7Z) chain [chloroplast] + 2 FA 18:1(9Z) chain [chloroplast] + TG backbone [chloroplast] | several | - | - | -
SLIME reaction | [GL0301] TG(18:2(9Z,12Z)/18:2(9Z,12Z)/16:0) [plastoglobuli] -> FA 16:0 chain [chloroplast] + 2 FA 18:2(9Z,12Z) chain [chloroplast] + TG backbone [chloroplast] | several | - | - | -
SLIME reaction | [GL0301] TG(16:1(7Z)_18:1(9Z)_18:2(9Z,12Z)) [plastoglobuli] -> FA 16:1(7Z) chain [chloroplast] + FA 18:1(9Z) chain [chloroplast] + FA 18:2(9Z,12Z) chain [chloroplast] + TG backbone [chloroplast] | several | - | - | -
SLIME reaction | [GL0301] TG(18:2(9Z,12Z)/16:2(7Z,10Z)/18:0) [plastoglobuli] -> FA 16:2(7Z,10Z) chain [chloroplast] + FA 18:0 chain [chloroplast] + FA 18:2(9Z,12Z) chain [chloroplast] + TG backbone [chloroplast] | several | - | - | -
SLIME reaction | [GL0301] TG(16:0_18:1(9Z)_18:3(9Z,12Z,15Z)) [plastoglobuli] -> FA 16:0 chain [chloroplast] + FA 18:1(9Z) chain [chloroplast] + FA 18:3(9Z,12Z,15Z) chain [chloroplast] + TG backbone [chloroplast] | several | - | - | -
SLIME reaction | [GL0301] TG(18:1(9Z)/16:2(7Z,10Z)/18:1(9Z)) [plastoglobuli] -> FA 16:2(7Z,10Z) chain [chloroplast] + 2 FA 18:1(9Z) chain [chloroplast] + TG backbone [chloroplast] | several | - | - | -
SLIME reaction | [GL0301] TG(16:0_18:2(9Z,12Z)_18:3(9Z,12Z,15Z)) [plastoglobuli] -> FA 16:0 chain [chloroplast] + FA 18:2(9Z,12Z) chain [chloroplast] + FA 18:3(9Z,12Z,15Z) chain [chloroplast] + TG backbone [chloroplast] | several | - | - | -
SLIME reaction | [GL0301] TG(16:1(7Z)_18:2(9Z,12Z)_18:2(9Z,12Z)) [plastoglobuli] -> FA 16:1(7Z) chain [chloroplast] + 2 FA 18:2(9Z,12Z) chain [chloroplast] + TG backbone [chloroplast] | several | - | - | -
SLIME reaction | [GL0301] TG(16:2(7Z,10Z)_18:1(9Z)_18:2(9Z,12Z)) [plastoglobuli] -> FA 16:2(7Z,10Z) chain [chloroplast] + FA 18:1(9Z) chain [chloroplast] + FA 18:2(9Z,12Z) chain [chloroplast] + TG backbone [chloroplast] | several | - | - | -
SLIME reaction | [GL0301] TG(18:2(9Z,12Z)/16:3(7Z,10Z,13Z)/18:0) [plastoglobuli] -> FA 16:3(7Z,10Z,13Z) chain [chloroplast] + FA 18:0 chain [chloroplast] + FA 18:2(9Z,12Z) chain [chloroplast] + TG backbone [chloroplast] | several | - | - | -
SLIME reaction | [GL0301] TG(18:3(9Z,12Z,15Z)/16:2(7Z,10Z)/18:0) [plastoglobuli] -> FA 16:2(7Z,10Z) chain [chloroplast] + FA 18:0 chain [chloroplast] + FA 18:3(9Z,12Z,15Z) chain [chloroplast] + TG backbone [chloroplast] | several | - | - | -
SLIME reaction | [GL0301] TG(18:1(9Z)/16:1(7Z)/18:3(9Z,12Z,15Z)) [plastoglobuli] -> FA 16:1(7Z) chain [chloroplast] + FA 18:1(9Z) chain [chloroplast] + FA 18:3(9Z,12Z,15Z) chain [chloroplast] + TG backbone [chloroplast] | several | - | - | -
SLIME reaction | [GL0301] TG(16:0_18:3(9Z,12Z,15Z)_18:3(9Z,12Z,15Z)) [plastoglobuli] -> FA 16:0 chain [chloroplast] + 2 FA 18:3(9Z,12Z,15Z) chain [chloroplast] + TG backbone [chloroplast] | several | - | - | -
SLIME reaction | [GL0301] TG(16:1(7Z)_18:2(9Z,12Z)_18:3(9Z,12Z,15Z)) [plastoglobuli] -> FA 16:1(7Z) chain [chloroplast] + FA 18:2(9Z,12Z) chain [chloroplast] + FA 18:3(9Z,12Z,15Z) chain [chloroplast] + TG backbone [chloroplast] | several | - | - | -
SLIME reaction | [GL0301] TG(16:2(7Z,10Z)_18:2(9Z,12Z)_18:2(9Z,12Z)) [plastoglobuli] -> FA 16:2(7Z,10Z) chain [chloroplast] + 2 FA 18:2(9Z,12Z) chain [chloroplast] + TG backbone [chloroplast] | several | - | - | -
SLIME reaction | [GL0301] TG(16:3(7Z,10Z,13Z)_18:1(9Z)_18:2(9Z,12Z)) [plastoglobuli] -> FA 16:3(7Z,10Z,13Z) chain [chloroplast] + FA 18:1(9Z) chain [chloroplast] + FA 18:2(9Z,12Z) chain [chloroplast] + TG backbone [chloroplast] | several | - | - | -
SLIME reaction | [GL0301] TG(18:3(9Z,12Z,15Z)/16:3(7Z,10Z,13Z)/18:0) [plastoglobuli] -> FA 16:3(7Z,10Z,13Z) chain [chloroplast] + FA 18:0 chain [chloroplast] + FA 18:3(9Z,12Z,15Z) chain [chloroplast] + TG backbone [chloroplast] | several | - | - | -
SLIME reaction | [GL0301] TG(16:2(7Z,10Z)_18:1(9Z)_18:3(9Z,12Z,15Z)) [plastoglobuli] -> FA 16:2(7Z,10Z) chain [chloroplast] + FA 18:1(9Z) chain [chloroplast] + FA 18:3(9Z,12Z,15Z) chain [chloroplast] + TG backbone [chloroplast] | several | - | - | -
SLIME reaction | [GL0301] TG(18:3(9Z,12Z,15Z)/18:3(9Z,12Z,15Z)/16:1(7Z)) [plastoglobuli] -> FA 16:1(7Z) chain [chloroplast] + 2 FA 18:3(9Z,12Z,15Z) chain [chloroplast] + TG backbone [chloroplast] | several | - | - | -
SLIME reaction | [GL0301] TG(16:2(7Z,10Z)_18:2(9Z,12Z)_18:3(9Z,12Z,15Z)) [plastoglobuli] -> FA 16:2(7Z,10Z) chain [chloroplast] + FA 18:2(9Z,12Z) chain [chloroplast] + FA 18:3(9Z,12Z,15Z) chain [chloroplast] + TG backbone [chloroplast] | several | - | - | -
SLIME reaction | [GL0301] TG(16:3(7Z,10Z,13Z)_18:2(9Z,12Z)_18:2(9Z,12Z)) [plastoglobuli] -> FA 16:3(7Z,10Z,13Z) chain [chloroplast] + 2 FA 18:2(9Z,12Z) chain [chloroplast] + TG backbone [chloroplast] | several | - | - | -
SLIME reaction | [GL0301] TG(18:3(9Z,12Z,15Z)/16:3(7Z,10Z,13Z)/18:1(9Z)) [plastoglobuli] -> FA 16:3(7Z,10Z,13Z) chain [chloroplast] + FA 18:1(9Z) chain [chloroplast] + FA 18:3(9Z,12Z,15Z) chain [chloroplast] + TG backbone [chloroplast] | several | - | - | -
SLIME reaction | [GL0301] TG(16:2(7Z,10Z)_18:3(9Z,12Z,15Z)_18:3(9Z,12Z,15Z)) [plastoglobuli] -> FA 16:2(7Z,10Z) chain [chloroplast] + 2 FA 18:3(9Z,12Z,15Z) chain [chloroplast] + TG backbone [chloroplast] | several | - | - | -
SLIME reaction | [GL0301] TG(16:3(7Z,10Z,13Z)_18:2(9Z,12Z)_18:3(9Z,12Z,15Z)) [plastoglobuli] -> FA 16:3(7Z,10Z,13Z) chain [chloroplast] + FA 18:2(9Z,12Z) chain [chloroplast] + FA 18:3(9Z,12Z,15Z) chain [chloroplast] + TG backbone [chloroplast] | several | - | - | -
SLIME reaction | [GL0301] TG(16:3(7Z,10Z,13Z)_18:3(9Z,12Z,15Z)_18:3(9Z,12Z,15Z)) [plastoglobuli] -> FA 16:3(7Z,10Z,13Z) chain [chloroplast] + 2 FA 18:3(9Z,12Z,15Z) chain [chloroplast] + TG backbone [chloroplast] | several | - | - | -
SLIME reaction | [GL0301] TG(18:1(9Z)/18:2(9Z,12Z)/18:0) [plastoglobuli] -> FA 18:0 chain [chloroplast] + FA 18:1(9Z) chain [chloroplast] + FA 18:2(9Z,12Z) chain [chloroplast] + TG backbone [chloroplast] | several | - | - | -
SLIME reaction | [GL0301] TG(18:2(9Z,12Z)/18:2(9Z,12Z)/18:0) [plastoglobuli] -> FA 18:0 chain [chloroplast] + 2 FA 18:2(9Z,12Z) chain [chloroplast] + TG backbone [chloroplast] | several | - | - | -
SLIME reaction | [GL0301] TG(18:1(9Z)/18:2(9Z,12Z)/18:1(9Z)) [plastoglobuli] -> 2 FA 18:1(9Z) chain [chloroplast] + FA 18:2(9Z,12Z) chain [chloroplast] + TG backbone [chloroplast] | several | - | - | -
SLIME reaction | [GL0301] TG(18:2(9Z,12Z)/18:3(9Z,12Z,15Z)/18:0) [plastoglobuli] -> FA 18:0 chain [chloroplast] + FA 18:2(9Z,12Z) chain [chloroplast] + FA 18:3(9Z,12Z,15Z) chain [chloroplast] + TG backbone [chloroplast] | several | - | - | -
SLIME reaction | [GL0301] TG(18:1(9Z)_18:2(9Z,12Z)_18:2(9Z,12Z)) [plastoglobuli] -> FA 18:1(9Z) chain [chloroplast] + 2 FA 18:2(9Z,12Z) chain [chloroplast] + TG backbone [chloroplast] | several | - | - | -
SLIME reaction | [GL0301] TG(18:3(9Z,12Z,15Z)/18:3(9Z,12Z,15Z)/18:0) [plastoglobuli] -> FA 18:0 chain [chloroplast] + 2 FA 18:3(9Z,12Z,15Z) chain [chloroplast] + TG backbone [chloroplast] | several | - | - | -
SLIME reaction | [GL0301] TG(18:1(9Z)_18:2(9Z,12Z)_18:3(9Z,12Z,15Z)) [plastoglobuli] -> FA 18:1(9Z) chain [chloroplast] + FA 18:2(9Z,12Z) chain [chloroplast] + FA 18:3(9Z,12Z,15Z) chain [chloroplast] + TG backbone [chloroplast] | several | - | - | -
SLIME reaction | [GL0301] TG(18:2(9Z,12Z)/18:2(9Z,12Z)/18:2(9Z,12Z)) [plastoglobuli] -> 3 FA 18:2(9Z,12Z) chain [chloroplast] + TG backbone [chloroplast] | several | - | - | -
SLIME reaction | [GL0301] TG(18:3(9Z,12Z,15Z)/18:3(9Z,12Z,15Z)/18:1(9Z)) [plastoglobuli] -> FA 18:1(9Z) chain [chloroplast] + 2 FA 18:3(9Z,12Z,15Z) chain [chloroplast] + TG backbone [chloroplast] | several | - | - | -
SLIME reaction | [GL0301] TG(18:2(9Z,12Z)_18:2(9Z,12Z)_18:3(9Z,12Z,15Z)) [plastoglobuli] -> 2 FA 18:2(9Z,12Z) chain [chloroplast] + FA 18:3(9Z,12Z,15Z) chain [chloroplast] + TG backbone [chloroplast] | several | - | - | -
SLIME reaction | [GL0301] TG(18:2(9Z,12Z)_18:3(9Z,12Z,15Z)_18:3(9Z,12Z,15Z)) [plastoglobuli] -> FA 18:2(9Z,12Z) chain [chloroplast] + 2 FA 18:3(9Z,12Z,15Z) chain [chloroplast] + TG backbone [chloroplast] | several | - | - | -
SLIME reaction | [GL0301] TG(18:3(9Z,12Z,15Z)/18:3(9Z,12Z,15Z)/18:3(9Z,12Z,15Z)) [plastoglobuli] -> 3 FA 18:3(9Z,12Z,15Z) chain [chloroplast] + TG backbone [chloroplast] | several | - | - | -
SLIME reaction | [FA0101] FA 16:1(7Z) [chloroplastMembrane] -> FA 16:1(7Z) chain [chloroplast] + fatty acid backbone [chloroplast] | several | - | - | -
SLIME reaction | [FA0101] FA 16:2(7Z,10Z) [chloroplastMembrane] -> FA 16:2(7Z,10Z) chain [chloroplast] + fatty acid backbone [chloroplast] | several | - | - | -
SLIME reaction | [FA0101] FA 16:3(7Z,10Z,13Z) [chloroplastMembrane] -> FA 16:3(7Z,10Z,13Z) chain [chloroplast] + fatty acid backbone [chloroplast] | several | - | - | -
SLIME reaction | [FA0101] FA 18:2(9Z,12Z) [chloroplastMembrane] -> FA 18:2(9Z,12Z) chain [chloroplast] + fatty acid backbone [chloroplast] | several | - | - | -
SLIME reaction | [FA0101] FA 18:3(9Z,12Z,15Z) [chloroplastMembrane] -> FA 18:3(9Z,12Z,15Z) chain [chloroplast] + fatty acid backbone [chloroplast] | several | - | - | -
SLIME reaction | [PR010401] Chlorophyll_a -> Chlorophyll backbone + Chlorophyll-a chain + Phytyl chain | chloroplast | - | - | -
SLIME reaction | [PR010401] Chlorophyll_b -> Chlorophyll backbone + Chlorophyll-b chain + Phytyl chain | chloroplast | - | - | -